Path2Models BMID000000142011: Terpenoid backbone biosynthesis
Organism: Herbaspirillum seropedicae (strain SmR1)
19 reactions and 28 genes.
The model assigns no subsystems; reactions are grouped by the KEGG pathway of their KEGG reaction, so a group may be only a fragment of its pathway. Arrows are two-way because the pipeline did not curate directions.

1. Acetyl-CoA:acetyl-CoA C-acetyltransferase, EC 2.3.1.16, 2.3.1.9
   CoA + acetoacetyl-CoA(4-) <=> 2 acetyl-CoA(4-)  (intracellular)
   Genes: Hsero_0239 or Hsero_0926 or Hsero_3820 or Hsero_4008
   KEGG R00238

2. 1-Deoxy-D-xylulose-5-phosphate pyruvate-lyase (carboxylating), EC 2.2.1.7
   H(+) + pyruvate + D-glyceraldehyde 3-phosphate <=> CO(2) + 1-deoxy-D-xylulose 5-phosphate(2-)  (intracellular)
   Genes: Hsero_3831 or MetaCyc_GCTT_3119_MONOMER or MetaCyc_GCTT_3831_MONOMER
   KEGG R05636

3. 1-Deoxy-D-xylulose-5-phosphate isomeroreductase, EC 1.1.1.267
   H(+) + NADPH + 1-deoxy-D-xylulose 5-phosphate(2-) <=> 2-C-methyl-D-erythritol 4-phosphate(2-) + NADP(+)  (intracellular)
   Genes: Hsero_2184 or MetaCyc_GCTT_2184_MONOMER
   KEGG R05688

4. CTP: 2-C-Methyl-D-erythritol 4-phosphate cytidylyltransferase, EC 2.7.7.60
   H(+) + diphosphate(3-) + 4-CDP-2-C-methyl-D-erythritol(2-) <=> H(+) + 2-C-methyl-D-erythritol 4-phosphate(2-) + CTP(3-)  (intracellular)
   Genes: Hsero_3026 or MetaCyc_GCTT_3026_MONOMER
   KEGG R05633

5. dimethyallyl diphosphate:NADP+ oxidoreductase, EC 1.17.1.2
   Dimethylallyl diphosphate + H2O + NADP(+) <=> H(+) + NADPH + 1-hydroxy-2-methyl-2-(E)-butenyl 4-diphosphate  (intracellular)
   Genes: Hsero_1186 or MetaCyc_GCTT_1186_MONOMER
   KEGG R07219

6. (E)-4-hydroxy-3-methylbut-2-en-1-yl-diphosphate:oxidized ferredoxin oxidoreductase (hydrating), EC 1.17.7.1
   H(+) + 2-C-methyl-D-erythritol 2,4-cyclic diphosphate(2-) + 2 reduced ferredoxin <=> 2 oxidized ferredoxin + H2O + 1-hydroxy-2-methyl-2-(E)-butenyl 4-diphosphate  (intracellular)
   Genes: Hsero_2953 or MetaCyc_GCTT_2953_MONOMER
   KEGG R08689

7. R08210, EC 1.17.1.2
   Dimethylallyl diphosphate + H2O + NAD(+) <=> H(+) + NADH(2-) + 1-hydroxy-2-methyl-2-(E)-butenyl 4-diphosphate  (intracellular)
   Genes: Hsero_1186
   KEGG R08210

8. isopentenyl-diphosphate:NAD(P)+ oxidoreductase, EC 1.17.1.2
   H2O + NADP(+) + Isopentenyl diphosphate <=> H(+) + NADPH + 1-hydroxy-2-methyl-2-(E)-butenyl 4-diphosphate  (intracellular)
   Genes: Hsero_1186 or MetaCyc_GCTT_1186_MONOMER
   KEGG R05884

9. isopentenyl-diphosphate:NAD+ oxidoreductase, EC 1.17.1.2
   H2O + NAD(+) + Isopentenyl diphosphate <=> H(+) + NADH(2-) + 1-hydroxy-2-methyl-2-(E)-butenyl 4-diphosphate  (intracellular)
   Genes: Hsero_1186
   KEGG R08209

10. (R)-Mevalonate:NAD+ oxidoreductase (CoA-acetylating), EC 1.1.1.88
   2 H(+) + 2 NADH(2-) + (3S)-3-hydroxy-3-methylglutaryl-CoA(5-) <=> CoA + (R)-mevalonate + 2 NAD(+)  (intracellular)
   Genes: Hsero_3034 or MetaCyc_GCTT_3034_MONOMER
   KEGG R02081

11. (R)-Mevalonate:NADP+ oxidoreductase (CoA acylating), EC 1.1.1.34
   2 H(+) + (3S)-3-hydroxy-3-methylglutaryl-CoA(5-) + 2 NADPH <=> CoA + (R)-mevalonate + 2 NADP(+)  (intracellular)
   Genes: Hsero_3034
   KEGG R02082

12. ATP:4-(Cytidine 5'-diphospho)-2-C-methyl-D-erythritol 2-phosphotransferase, EC 2.7.1.148
   H(+) + 4-CDP-2-C-methyl-D-erythritol 2-phosphate + ADP <=> 4-CDP-2-C-methyl-D-erythritol(2-) + ATP  (intracellular)
   Genes: Hsero_3918 or MetaCyc_GCTT_3918_MONOMER
   KEGG R05634

13. 2-Phospho-4-(cytidine 5'-diphospho)-2-C-methyl-D-erythritol CMP-lyase (cyclizing), EC 4.6.1.12
   4-CDP-2-C-methyl-D-erythritol 2-phosphate <=> 2-C-methyl-D-erythritol 2,4-cyclic diphosphate(2-) + CMP  (intracellular)
   Genes: Hsero_3027 or MetaCyc_GCTT_3027_MONOMER
   KEGG R05637

14. CAAX protease, EC 3.4.22.-, 3.4.24.84
   H2O + S-Farnesyl protein <=> a peptide + Protein C-terminal S-farnesyl-L-cysteine  (intracellular)
   Genes: Hsero_1433
   KEGG R09845

15. Isopentenyl-diphosphate delta3-delta2-isomerase, EC 5.3.3.2
   Dimethylallyl diphosphate <=> Isopentenyl diphosphate  (intracellular)
   KEGG R01123

16. GPPSYN-RXN, EC 2.5.1.1, 2.5.1.10, 2.5.1.29
   Dimethylallyl diphosphate + Isopentenyl diphosphate <=> Geranyl diphosphate + diphosphate(3-)  (intracellular)
   Genes: Hsero_3832
   KEGG R01658

17. Geranyl-diphosphate:isopentenyl-diphosphate geranyltrans-transferase, EC 2.5.1.1, 2.5.1.10, 2.5.1.29
   Geranyl diphosphate + Isopentenyl diphosphate <=> diphosphate(3-) + Farnesyl diphosphate  (intracellular)
   Genes: Hsero_3832 or MetaCyc_GCTT_3832_MONOMER
   KEGG R02003

18. (2E,6E)-farnesyl-diphosphate:isopentenyl-diphosphate cistransferase (adding 8 isopentenyl units), EC 2.5.1.31
   Farnesyl diphosphate + 8 Isopentenyl diphosphate <=> 8 diphosphate(3-) + Undecaprenyl diphosphate  (intracellular)
   Genes: Hsero_2182 or MetaCyc_GCTT_2182_MONOMER
   KEGG R06447

19. (2E,6E)-farnesyl-diphosphate:isopentenyl-diphosphate farnesyltranstransferase (adding 5 isopentenyl units), EC 2.5.1.90
   Farnesyl diphosphate + 5 Isopentenyl diphosphate <=> 5 diphosphate(3-) + all-trans-Octaprenyl diphosphate  (intracellular)
   Genes: Hsero_0363 or MetaCyc_GCTT_363_MONOMER
   KEGG R09248

Genes: Hsero_0239, Hsero_0926, Hsero_3820, Hsero_4008, Hsero_3831, MetaCyc_GCTT_3119_MONOMER, MetaCyc_GCTT_3831_MONOMER, Hsero_2184, MetaCyc_GCTT_2184_MONOMER, Hsero_3026, MetaCyc_GCTT_3026_MONOMER, Hsero_3918, MetaCyc_GCTT_3918_MONOMER, Hsero_3027, MetaCyc_GCTT_3027_MONOMER, Hsero_2953, MetaCyc_GCTT_2953_MONOMER, Hsero_3034, MetaCyc_GCTT_3034_MONOMER, Hsero_1186, MetaCyc_GCTT_1186_MONOMER, Hsero_3832, MetaCyc_GCTT_3832_MONOMER, Hsero_2182, MetaCyc_GCTT_2182_MONOMER, Hsero_0363, MetaCyc_GCTT_363_MONOMER, Hsero_1433